Reactions with no subsystem in an organism or community that the file does not name (part 416 of 453)
Subsystem of ATLASmodel_new (apachecolab/GEM-Generation-Pipeline), a genome-scale metabolic model of an organism or community that the file does not name. It holds 133845 reactions.

121671. R115679
   Quercetin 3-sulfate + 2-Methoxyestrone 3-sulfate <=> Quercetin 3,4'-bissulfate + 2-Methoxyestrone

121672. R115681
   Quercetin 3-sulfate + 2-Methoxyestradiol-17beta 3-sulfate <=> Quercetin 3,4'-bissulfate + 2-Methoxy-17beta-estradiol

121673. R115689
   Quercetin 3-sulfate + 5-Methyl-3-isoxazolyl sulfate <=> Quercetin 3,4'-bissulfate + Hymexazol

121674. R115691
   Quercetin 3,4'-bissulfate + 1-Dodecanol <=> Quercetin 3-sulfate + SDS

121675. R115317
   Quercetin + 17beta-Estradiol 3-sulfate-17-(beta-D-glucuronide) <=> Quercetin 3-sulfate + 17beta-Estradiol 17-(beta-D-glucuronide)

121676. R115318
   Quercetin + Sulfoglycolithocholate <=> Quercetin 3-sulfate + Glycolithocholate

121677. R114828
   Aryl sulfate + Glycolithocholate <=> Phenol + Sulfoglycolithocholate

121678. R114819
   Phenol + Estradiol-17beta 3-sulfate <=> Aryl sulfate + Estradiol-17beta

121679. R114825
   Phenol + 5-Methyl-3-isoxazolyl sulfate <=> Aryl sulfate + Hymexazol

121680. R114827
   Phenol + 17beta-Estradiol 3-sulfate-17-(beta-D-glucuronide) <=> Aryl sulfate + 17beta-Estradiol 17-(beta-D-glucuronide)

121681. R114829
   Phenol + [Heparan sulfate]-glucosamine 3-sulfate <=> Aryl sulfate + Heparan sulfate alpha-D-glucosaminide

121682. R114525
   Choline + [Heparan sulfate]-glucosamine 3-sulfate <=> Choline sulfate + Heparan sulfate alpha-D-glucosaminide

121683. R114974
   (S)-Lactate + [Heparan sulfate]-glucosamine 3-sulfate <=> (S)-2-O-Sulfolactate + Heparan sulfate alpha-D-glucosaminide

121684. R114970
   (S)-Lactate + 5-Methyl-3-isoxazolyl sulfate <=> (S)-2-O-Sulfolactate + Hymexazol

121685. R114971
   1-Dodecanol + (S)-2-O-Sulfolactate <=> (S)-Lactate + SDS

121686. R114972
   (S)-Lactate + 17beta-Estradiol 3-sulfate-17-(beta-D-glucuronide) <=> (S)-2-O-Sulfolactate + 17beta-Estradiol 17-(beta-D-glucuronide)

121687. R114973
   (S)-2-O-Sulfolactate + Glycolithocholate <=> (S)-Lactate + Sulfoglycolithocholate

121688. R114975
   (S)-2-O-Sulfolactate + 4-Methylumbelliferone <=> (S)-Lactate + 4-Methylumbelliferone sulfate

121689. R114976
   (S)-Lactate + E3040 sulfate <=> (S)-2-O-Sulfolactate + E3040

121690. R114977
   (S)-2-O-Sulfolactate + Epithienamycin B <=> (S)-Lactate + Epithienamycin E

121691. R116858
   (S)-2-O-Sulfolactate + 2-Hydroxyamino-1-methyl-6-phenylimidazo[4,5-b]pyridine <=> (S)-Lactate + N-Sulfonyloxy-PhIP

121692. R116935
   Lactosylceramide sulfate + 2-Hydroxyamino-1-methyl-6-phenylimidazo[4,5-b]pyridine <=> beta-D-Galactosyl-(1->4)-beta-D-glucosyl-(1<->1)-ceramide + N-Sulfonyloxy-PhIP

121693. R116376
   beta-D-Galactosyl-(1->4)-beta-D-glucosyl-(1<->1)-ceramide + 5beta-Scymnol sulfate <=> Lactosylceramide sulfate + Scymnol

121694. R116430
   4-Deoxy-beta-D-gluc-4-enuronosyl-(1,3)-N-acetyl-D-galactosamine 4-sulfate + Scymnol <=> 4-Deoxy-beta-D-gluc-4-enuronosyl-(1,3)-N-acetyl-D-galactosamine + 5beta-Scymnol sulfate

121695. R116084
   N-Sulfo-D-glucosamine + 4-Deoxy-beta-D-gluc-4-enuronosyl-(1,3)-N-acetyl-D-galactosamine <=> D-Glucosamine + 4-Deoxy-beta-D-gluc-4-enuronosyl-(1,3)-N-acetyl-D-galactosamine 6-sulfate

121696. R115852
   Cortisol + N-Sulfo-D-glucosamine <=> D-Glucosamine + Cortisol 21-sulfate

121697. R115834
   Cortisol + 17beta-Estradiol-3-(beta-D-glucuronide) 17-sulfate <=> Cortisol 21-sulfate + Estradiol-17alpha 3-D-glucuronoside

121698. R115835
   Cortisol + Glycochenodeoxycholate 7-sulfate <=> Cortisol 21-sulfate + Glycochenodeoxycholate

121699. R115846
   Cortisol 21-sulfate + Thienamycin <=> Cortisol + Deacetylepithienamycin F

121700. R115787
   Chondroitin 6-sulfate + Deacetylepithienamycin F <=> Thienamycin + Chondroitin 4,6-sulfate

121701. R115748
   Chondroitin 4-sulfate + 6-Sulfo-alpha-D-glucosyl-1,6-alpha-D-glucosyl-1,6-alpha-D-glucosyl-1,3-1-O-alkyl-2-O-acylglycerol <=> alpha-D-Glucosyl-1,6-alpha-D-glucosyl-1,6-alpha-D-glucosyl-1,3-1-O-alkyl-2-O-acylglycerol + Chondroitin 4,6-sulfate

121702. R115749
   Chondroitin 4-sulfate + S-Sulfo-L-cysteine <=> L-Cysteine + Chondroitin 4,6-sulfate

121703. R115750
   Chondroitin 4-sulfate + Benzenamine sulfate <=> Aniline + Chondroitin 4,6-sulfate

121704. R115751
   Chondroitin 4-sulfate + Sulfatide <=> beta-D-Glucosyl-(1<->1)-ceramide + Chondroitin 4,6-sulfate

121705. R115812
   Chondroitin 6-sulfate + Sulfatide <=> beta-D-Glucosyl-(1<->1)-ceramide + Chondroitin 4,6-sulfate

121706. R115870
   Cortisol + Sulfatide <=> beta-D-Glucosyl-(1<->1)-ceramide + Cortisol 21-sulfate

121707. R115932
   Estradiol-17beta + Sulfatide <=> beta-D-Glucosyl-(1<->1)-ceramide + Estradiol-17beta 3-sulfate

121708. R115988
   Polyvinyl alcohol + Sulfatide <=> beta-D-Glucosyl-(1<->1)-ceramide + Polyvinyl sulfate

121709. R116045
   Desulfoglucotropeolin + Sulfatide <=> beta-D-Glucosyl-(1<->1)-ceramide + Glucotropaeolin

121710. R116082
   N-Sulfo-D-glucosamine + beta-D-Glucosyl-(1<->1)-ceramide <=> D-Glucosamine + Sulfatide

121711. R115914
   Estradiol-17beta + N-Sulfo-D-glucosamine <=> D-Glucosamine + Estradiol-17beta 3-sulfate

121712. R116028
   Desulfoglucotropeolin + N-Sulfo-D-glucosamine <=> D-Glucosamine + Glucotropaeolin

121713. R115794
   Chondroitin 6-sulfate + Glucotropaeolin <=> Desulfoglucotropeolin + Chondroitin 4,6-sulfate

121714. R115752
   Chondroitin 4-sulfate + Sinalbin <=> p-Hydroxybenzyldesulphoglucosinolate + Chondroitin 4,6-sulfate

121715. R115813
   Chondroitin 6-sulfate + Sinalbin <=> p-Hydroxybenzyldesulphoglucosinolate + Chondroitin 4,6-sulfate

121716. R115871
   Cortisol + Sinalbin <=> Cortisol 21-sulfate + p-Hydroxybenzyldesulphoglucosinolate

121717. R115933
   Estradiol-17beta 3-sulfate + p-Hydroxybenzyldesulphoglucosinolate <=> Estradiol-17beta + Sinalbin

121718. R115989
   Polyvinyl alcohol + Sinalbin <=> Polyvinyl sulfate + p-Hydroxybenzyldesulphoglucosinolate

121719. R115981
   Polyvinyl alcohol + L-Tyrosine methyl ester 4-sulfate <=> L-Tyrosine methyl ester + Polyvinyl sulfate

121720. R115982
   Polyvinyl alcohol + UDP-N-acetyl-D-galactosamine 4,6-bissulfate <=> UDP-N-acetyl-D-galactosamine 4-sulfate + Polyvinyl sulfate

121721. R115985
   Polyvinyl alcohol + 6-Sulfo-alpha-D-glucosyl-1,6-alpha-D-glucosyl-1,6-alpha-D-glucosyl-1,3-1-O-alkyl-2-O-acylglycerol <=> alpha-D-Glucosyl-1,6-alpha-D-glucosyl-1,6-alpha-D-glucosyl-1,3-1-O-alkyl-2-O-acylglycerol + Polyvinyl sulfate

121722. R115986
   Polyvinyl alcohol + S-Sulfo-L-cysteine <=> L-Cysteine + Polyvinyl sulfate

121723. R115987
   Polyvinyl alcohol + Benzenamine sulfate <=> Aniline + Polyvinyl sulfate

121724. R115990
   Polyvinyl alcohol + Prebetanin <=> Betanin + Polyvinyl sulfate

121725. R115991
   Polyvinyl alcohol + 2-Methoxyestrone 3-sulfate <=> 2-Methoxyestrone + Polyvinyl sulfate

121726. R115992
   Polyvinyl alcohol + 2-Methoxyestradiol-17beta 3-sulfate <=> 2-Methoxy-17beta-estradiol + Polyvinyl sulfate

121727. R115993
   Polyvinyl alcohol + Glucoerucin <=> Polyvinyl sulfate + 4-Methylthiobutyl-desulfoglucosinolate

121728. R115994
   Polyvinyl alcohol + Glucoiberverin <=> Polyvinyl sulfate + 3-Methylthiopropyl-desulfoglucosinolate

121729. R115995
   Polyvinyl alcohol + 1-Pyrenylsulfate <=> Polyvinyl sulfate + 1-Hydroxypyrene

121730. R115996
   Polyvinyl alcohol + 5-Methyl-3-isoxazolyl sulfate <=> Hymexazol + Polyvinyl sulfate

121731. R115997
   Polyvinyl alcohol + SDS <=> 1-Dodecanol + Polyvinyl sulfate

121732. R115998
   Polyvinyl alcohol + 17beta-Estradiol 3-sulfate-17-(beta-D-glucuronide) <=> 17beta-Estradiol 17-(beta-D-glucuronide) + Polyvinyl sulfate

121733. R115999
   Polyvinyl alcohol + Sulfoglycolithocholate <=> Polyvinyl sulfate + Glycolithocholate

121734. R116000
   Polyvinyl alcohol + [Heparan sulfate]-glucosamine 3-sulfate <=> Heparan sulfate alpha-D-glucosaminide + Polyvinyl sulfate

121735. R116001
   Polyvinyl alcohol + 4-Methylumbelliferone sulfate <=> 4-Methylumbelliferone + Polyvinyl sulfate

121736. R116002
   Polyvinyl alcohol + E3040 sulfate <=> E3040 + Polyvinyl sulfate

121737. R116003
   Polyvinyl alcohol + Epithienamycin E <=> Polyvinyl sulfate + Epithienamycin B

121738. R116004
   Polyvinyl alcohol + A47934 <=> Polyvinyl sulfate + Desulfo-A47934

121739. R117016
   Adenosine 2',5'-bisphosphate + Polyvinyl sulfate <=> Polyvinyl alcohol + 2'-Phosphoadenylylsulfate

121740. R115892
   Choline sulfate + Adenosine 2',5'-bisphosphate <=> Choline + 2'-Phosphoadenylylsulfate

121741. R114521
   Choline + 5-Methyl-3-isoxazolyl sulfate <=> Choline sulfate + Hymexazol

121742. R114523
   Choline + 17beta-Estradiol 3-sulfate-17-(beta-D-glucuronide) <=> Choline sulfate + 17beta-Estradiol 17-(beta-D-glucuronide)

121743. R114526
   Choline sulfate + 4-Methylumbelliferone <=> Choline + 4-Methylumbelliferone sulfate

121744. R114527
   Choline + E3040 sulfate <=> Choline sulfate + E3040

121745. R114528
   Choline sulfate + Epithienamycin B <=> Choline + Epithienamycin E

121746. R126790
   H2O + Acylcholine <=> Carboxylate + Choline

121747. R127612
   H2O + Sphingosyl-phosphocholine <=> Choline + Sphingosine 1-phosphate

121748. R127885
   H2O + 1-Palmitoylglycerophosphocholine <=> Choline + 1-Palmitoylglycerol 3-phosphate

121749. R127946
   H2O + 1-(1-Alkenyl)-sn-glycero-3-phosphocholine <=> Choline + 1-(1-Alkenyl)-sn-glycero-3-phosphate

121750. R127957
   H2O + 1-Acyl-sn-glycero-3-phosphocholine <=> Choline + 1-Acyl-sn-glycerol 3-phosphate

121751. R127959
   H2O + 2-Acyl-sn-glycero-3-phosphocholine <=> Choline + 2-Acyl-sn-glycerol 3-phosphate

121752. R127969
   H2O + 1-Organyl-2-lyso-sn-glycero-3-phosphocholine <=> Choline + 1-Alkyl-sn-glycero-3-phosphate

121753. R128021
   H2O + 1-Radyl-2-acyl-sn-glycero-3-phosphocholine <=> Choline + 2-Acyl-1-alkyl-sn-glycero-3-phosphate

121754. R128206
   Choline + Vincristine sulfate <=> H2O + Choline sulfate + Vincristine

121755. R128198
   L-Serine + Vincristine sulfate <=> H2O + L-Serine O-sulfate + Vincristine

121756. R128149
   H2O + L-Serine O-sulfate <=> Sulfate + L-Serine

121757. R128118
   H2O + Dopamine 3-O-sulfate <=> Sulfate + Dopamine

121758. R116691
   Steroid O-sulfate + Dopamine <=> Phenolic steroid + Dopamine 4-O-sulfate

121759. R116738
   Taurolithocholate sulfate + Dopamine <=> Taurolithocholate + Dopamine 4-O-sulfate

121760. R116807
   Cyclohexylsulfamate + Dopamine <=> Cyclohexylamine + Dopamine 4-O-sulfate

121761. R116842
   S-Alkyl thiosulfate + Dopamine <=> Thiol + Dopamine 4-O-sulfate

121762. R116861
   4-Methylumbelliferone + Dopamine 4-O-sulfate <=> Dopamine + 4-Methylumbelliferone sulfate

121763. R116737
   Taurolithocholate + Dopamine 3-O-sulfate <=> Taurolithocholate sulfate + Dopamine

121764. R115790
   Chondroitin 6-sulfate + Taurolithocholate sulfate <=> Taurolithocholate + Chondroitin 4,6-sulfate

121765. R115753
   Chondroitin 4-sulfate + Prebetanin <=> Betanin + Chondroitin 4,6-sulfate

121766. R115754
   Chondroitin 4-sulfate + Estradiol-17beta 3-sulfate <=> Estradiol-17beta + Chondroitin 4,6-sulfate

121767. R115755
   Chondroitin 4-sulfate + 2-Methoxyestrone 3-sulfate <=> 2-Methoxyestrone + Chondroitin 4,6-sulfate

121768. R115756
   Chondroitin 4-sulfate + 2-Methoxyestradiol-17beta 3-sulfate <=> 2-Methoxy-17beta-estradiol + Chondroitin 4,6-sulfate

121769. R115757
   Chondroitin 4-sulfate + Glucoerucin <=> 4-Methylthiobutyl-desulfoglucosinolate + Chondroitin 4,6-sulfate

121770. R115818
   Chondroitin 6-sulfate + Glucoerucin <=> 4-Methylthiobutyl-desulfoglucosinolate + Chondroitin 4,6-sulfate

121771. R115876
   Cortisol + Glucoerucin <=> Cortisol 21-sulfate + 4-Methylthiobutyl-desulfoglucosinolate

121772. R115937
   Estradiol-17beta + Glucoerucin <=> Estradiol-17beta 3-sulfate + 4-Methylthiobutyl-desulfoglucosinolate

121773. R116050
   Desulfoglucotropeolin + Glucoerucin <=> Glucotropaeolin + 4-Methylthiobutyl-desulfoglucosinolate

121774. R116071
   N-Sulfo-D-glucosamine + 4-Methylthiobutyl-desulfoglucosinolate <=> D-Glucosamine + Glucoerucin

121775. R116064
   N-Sulfo-D-glucosamine + Glycolithocholate <=> D-Glucosamine + Sulfoglycolithocholate

121776. R116067
   N-Sulfo-D-glucosamine + Indolylmethyl-desulfoglucosinolate <=> D-Glucosamine + Glucobrassicin

121777. R116068
   N-Sulfo-D-glucosamine + 5alpha-Cyprinol <=> D-Glucosamine + 5beta-Cyprinolsulfate

121778. R116069
   N-Sulfo-D-glucosamine + p-Hydroxybenzyldesulphoglucosinolate <=> D-Glucosamine + Sinalbin

121779. R116070
   N-Sulfo-D-glucosamine + 3-Methylthiopropyl-desulfoglucosinolate <=> D-Glucosamine + Glucoiberverin

121780. R116072
   N-Sulfo-D-glucosamine + desulfo-Glucosinolate <=> D-Glucosamine + Glucosinolate

121781. R116014
   Desulfoglucotropeolin + Glucosinolate <=> Glucotropaeolin + desulfo-Glucosinolate

121782. R116117
   N-Sulfo-D-glucosamine + Glucosinolate <=> N,6-O-Disulfo-D-glucosamine + desulfo-Glucosinolate

121783. R116172
   Quercetin 3,3'-bissulfate + Glucosinolate <=> Quercetin 3,3',7-trissulfate + desulfo-Glucosinolate

121784. R116226
   Quercetin 3,4'-bissulfate + Glucosinolate <=> Quercetin 3,4',7-trissulfate + desulfo-Glucosinolate

121785. R116277
   beta-D-Glucosyl-(1<->1)-ceramide + Glucosinolate <=> Sulfatide + desulfo-Glucosinolate

121786. R116328
   Dehydroepiandrosterone + Glucosinolate <=> Dehydroepiandrosterone sulfate + desulfo-Glucosinolate

121787. R116377
   beta-D-Galactosyl-(1->4)-beta-D-glucosyl-(1<->1)-ceramide + Glucosinolate <=> Lactosylceramide sulfate + desulfo-Glucosinolate

121788. R116432
   4-Deoxy-beta-D-gluc-4-enuronosyl-(1,3)-N-acetyl-D-galactosamine + Glucosinolate <=> 4-Deoxy-beta-D-gluc-4-enuronosyl-(1,3)-N-acetyl-D-galactosamine 4-sulfate + desulfo-Glucosinolate

121789. R116433
   4-Deoxy-beta-D-gluc-4-enuronosyl-(1,3)-N-acetyl-D-galactosamine + Glucosinolate <=> 4-Deoxy-beta-D-gluc-4-enuronosyl-(1,3)-N-acetyl-D-galactosamine 6-sulfate + desulfo-Glucosinolate

121790. R116522
   Sulfamate + desulfo-Glucosinolate <=> Amine + Glucosinolate

121791. R116560
   Psychosine + Glucosinolate <=> Psychosine sulfate + desulfo-Glucosinolate

121792. R116604
   Pregnenolone + Glucosinolate <=> desulfo-Glucosinolate + 3beta-Hydroxypregn-5-en-20-one sulfate

121793. R116654
   1-Dodecanol + Glucosinolate <=> SDS + desulfo-Glucosinolate

121794. R116696
   Phenolic steroid + Glucosinolate <=> Steroid O-sulfate + desulfo-Glucosinolate

121795. R116743
   Taurolithocholate + Glucosinolate <=> Taurolithocholate sulfate + desulfo-Glucosinolate

121796. R116796
   Cyclohexylsulfamate + desulfo-Glucosinolate <=> Cyclohexylamine + Glucosinolate

121797. R116866
   4-Methylumbelliferone + Glucosinolate <=> 4-Methylumbelliferone sulfate + desulfo-Glucosinolate

121798. R116905
   L-Tyrosine methyl ester + Glucosinolate <=> L-Tyrosine methyl ester 4-sulfate + desulfo-Glucosinolate

121799. R116952
   Dopamine + Glucosinolate <=> Dopamine 3-O-sulfate + desulfo-Glucosinolate

121800. R116806
   Cyclohexylsulfamate + Dopamine <=> Cyclohexylamine + Dopamine 3-O-sulfate

121801. R116860
   4-Methylumbelliferone + Dopamine 3-O-sulfate <=> Dopamine + 4-Methylumbelliferone sulfate

121802. R116899
   L-Tyrosine methyl ester + Dopamine 3-O-sulfate <=> Dopamine + L-Tyrosine methyl ester 4-sulfate

121803. R116900
   Dopamine + L-Tyrosine methyl ester 4-sulfate <=> L-Tyrosine methyl ester + Dopamine 4-O-sulfate

121804. R116943
   Dopamine 3-O-sulfate <=> Dopamine 4-O-sulfate

121805. R116945
   Dopamine + 17beta-Estradiol-3-(beta-D-glucuronide) 17-sulfate <=> Estradiol-17alpha 3-D-glucuronoside + Dopamine 4-O-sulfate

121806. R116947
   Dopamine + Glycochenodeoxycholate 7-sulfate <=> Glycochenodeoxycholate + Dopamine 4-O-sulfate

121807. R116949
   Dopamine + Petromyzonol 24-sulfate <=> Dopamine 4-O-sulfate + Petromyzonol

121808. R116951
   Dopamine + 5beta-Scymnol sulfate <=> Dopamine 4-O-sulfate + Scymnol

121809. R116953
   Dopamine + Glucosinolate <=> Dopamine 4-O-sulfate + desulfo-Glucosinolate

121810. R116955
   Dopamine + Epithienamycin F <=> Dopamine 4-O-sulfate + Epithienamycin A

121811. R116957
   Dopamine + 7-Hydroxymethyl-12-methylbenz[a]anthracene sulfate <=> Dopamine 4-O-sulfate + 7-Hydroxymethyl-12-methylbenz[a]anthracene

121812. R116959
   Dopamine + Gonyautoxin 5 <=> Dopamine 4-O-sulfate + Saxitoxin

121813. R116961
   Dopamine + Gonyautoxin 6 <=> Dopamine 4-O-sulfate + Neosaxitoxin

121814. R116963
   Dopamine + Gonyautoxin 8 <=> Dopamine 4-O-sulfate + Gonyautoxin 2

121815. R116965
   Dopamine + OA-6129 C <=> Dopamine 4-O-sulfate + OA-6129 B1

121816. R116967
   Dopamine + Deacetylepithienamycin F <=> Thienamycin + Dopamine 4-O-sulfate

121817. R116969
   Dopamine + Seminolipid <=> Dopamine 4-O-sulfate + Galactosyl-1-alkyl-2-acylglycerol

121818. R116971
   UDP-N-acetyl-D-galactosamine 4-sulfate + Dopamine 4-O-sulfate <=> Dopamine + UDP-N-acetyl-D-galactosamine 4,6-bissulfate

121819. R116944
   Dopamine + 17beta-Estradiol-3-(beta-D-glucuronide) 17-sulfate <=> Estradiol-17alpha 3-D-glucuronoside + Dopamine 3-O-sulfate

121820. R116946
   Dopamine + Glycochenodeoxycholate 7-sulfate <=> Glycochenodeoxycholate + Dopamine 3-O-sulfate

121821. R116950
   Dopamine 3-O-sulfate + Scymnol <=> Dopamine + 5beta-Scymnol sulfate

121822. R116431
   4-Deoxy-beta-D-gluc-4-enuronosyl-(1,3)-N-acetyl-D-galactosamine 6-sulfate + Scymnol <=> 4-Deoxy-beta-D-gluc-4-enuronosyl-(1,3)-N-acetyl-D-galactosamine + 5beta-Scymnol sulfate

121823. R116132
   N-Sulfo-D-glucosamine + 4-Deoxy-beta-D-gluc-4-enuronosyl-(1,3)-N-acetyl-D-galactosamine 4-sulfate <=> 4-Deoxy-beta-D-gluc-4-enuronosyl-(1,3)-N-acetyl-D-galactosamine + N,6-O-Disulfo-D-glucosamine

121824. R116135
   N-Sulfo-D-glucosamine + 4-Deoxy-beta-D-gluc-4-enuronosyl-(1,3)-N-acetyl-D-galactosamine 6-sulfate <=> 4-Deoxy-beta-D-gluc-4-enuronosyl-(1,3)-N-acetyl-D-galactosamine + N,6-O-Disulfo-D-glucosamine

121825. R116187
   Quercetin 3,3'-bissulfate + 4-Deoxy-beta-D-gluc-4-enuronosyl-(1,3)-N-acetyl-D-galactosamine 4-sulfate <=> 4-Deoxy-beta-D-gluc-4-enuronosyl-(1,3)-N-acetyl-D-galactosamine + Quercetin 3,3',7-trissulfate

121826. R116190
   Quercetin 3,3'-bissulfate + 4-Deoxy-beta-D-gluc-4-enuronosyl-(1,3)-N-acetyl-D-galactosamine 6-sulfate <=> 4-Deoxy-beta-D-gluc-4-enuronosyl-(1,3)-N-acetyl-D-galactosamine + Quercetin 3,3',7-trissulfate

121827. R116241
   Quercetin 3,4'-bissulfate + 4-Deoxy-beta-D-gluc-4-enuronosyl-(1,3)-N-acetyl-D-galactosamine 4-sulfate <=> 4-Deoxy-beta-D-gluc-4-enuronosyl-(1,3)-N-acetyl-D-galactosamine + Quercetin 3,4',7-trissulfate

121828. R116244
   Quercetin 3,4'-bissulfate + 4-Deoxy-beta-D-gluc-4-enuronosyl-(1,3)-N-acetyl-D-galactosamine 6-sulfate <=> 4-Deoxy-beta-D-gluc-4-enuronosyl-(1,3)-N-acetyl-D-galactosamine + Quercetin 3,4',7-trissulfate

121829. R116292
   beta-D-Glucosyl-(1<->1)-ceramide + 4-Deoxy-beta-D-gluc-4-enuronosyl-(1,3)-N-acetyl-D-galactosamine 4-sulfate <=> 4-Deoxy-beta-D-gluc-4-enuronosyl-(1,3)-N-acetyl-D-galactosamine + Sulfatide

121830. R116295
   beta-D-Glucosyl-(1<->1)-ceramide + 4-Deoxy-beta-D-gluc-4-enuronosyl-(1,3)-N-acetyl-D-galactosamine 6-sulfate <=> 4-Deoxy-beta-D-gluc-4-enuronosyl-(1,3)-N-acetyl-D-galactosamine + Sulfatide

121831. R116343
   Dehydroepiandrosterone + 4-Deoxy-beta-D-gluc-4-enuronosyl-(1,3)-N-acetyl-D-galactosamine 4-sulfate <=> 4-Deoxy-beta-D-gluc-4-enuronosyl-(1,3)-N-acetyl-D-galactosamine + Dehydroepiandrosterone sulfate

121832. R116346
   Dehydroepiandrosterone + 4-Deoxy-beta-D-gluc-4-enuronosyl-(1,3)-N-acetyl-D-galactosamine 6-sulfate <=> 4-Deoxy-beta-D-gluc-4-enuronosyl-(1,3)-N-acetyl-D-galactosamine + Dehydroepiandrosterone sulfate

121833. R116392
   beta-D-Galactosyl-(1->4)-beta-D-glucosyl-(1<->1)-ceramide + 4-Deoxy-beta-D-gluc-4-enuronosyl-(1,3)-N-acetyl-D-galactosamine 4-sulfate <=> 4-Deoxy-beta-D-gluc-4-enuronosyl-(1,3)-N-acetyl-D-galactosamine + Lactosylceramide sulfate

121834. R116394
   beta-D-Galactosyl-(1->4)-beta-D-glucosyl-(1<->1)-ceramide + 4-Deoxy-beta-D-gluc-4-enuronosyl-(1,3)-N-acetyl-D-galactosamine 6-sulfate <=> 4-Deoxy-beta-D-gluc-4-enuronosyl-(1,3)-N-acetyl-D-galactosamine + Lactosylceramide sulfate

121835. R116424
   4-Deoxy-beta-D-gluc-4-enuronosyl-(1,3)-N-acetyl-D-galactosamine + 17beta-Estradiol-3-(beta-D-glucuronide) 17-sulfate <=> Estradiol-17alpha 3-D-glucuronoside + 4-Deoxy-beta-D-gluc-4-enuronosyl-(1,3)-N-acetyl-D-galactosamine 4-sulfate

121836. R115896
   Estradiol-17alpha 3-D-glucuronoside + Estradiol-17beta 3-sulfate <=> Estradiol-17beta + 17beta-Estradiol-3-(beta-D-glucuronide) 17-sulfate

121837. R116010
   Desulfoglucotropeolin + 17beta-Estradiol-3-(beta-D-glucuronide) 17-sulfate <=> Glucotropaeolin + Estradiol-17alpha 3-D-glucuronoside

121838. R115853
   Cortisol + Glucotropaeolin <=> Desulfoglucotropeolin + Cortisol 21-sulfate

121839. R115849
   Cortisol + Taurolithocholate sulfate <=> Taurolithocholate + Cortisol 21-sulfate

121840. R115911
   Taurolithocholate + Estradiol-17beta 3-sulfate <=> Estradiol-17beta + Taurolithocholate sulfate

121841. R116025
   Desulfoglucotropeolin + Taurolithocholate sulfate <=> Glucotropaeolin + Taurolithocholate

121842. R115915
   Desulfoglucotropeolin + Estradiol-17beta 3-sulfate <=> Estradiol-17beta + Glucotropaeolin

121843. R116011
   Desulfoglucotropeolin + Glycochenodeoxycholate 7-sulfate <=> Glucotropaeolin + Glycochenodeoxycholate

121844. R116015
   Desulfoglucotropeolin + Epithienamycin F <=> Glucotropaeolin + Epithienamycin A

121845. R116073
   N-Sulfo-D-glucosamine + Epithienamycin A <=> D-Glucosamine + Epithienamycin F

121846. R116118
   N-Sulfo-D-glucosamine + Epithienamycin F <=> N,6-O-Disulfo-D-glucosamine + Epithienamycin A

121847. R116173
   Quercetin 3,3'-bissulfate + Epithienamycin F <=> Quercetin 3,3',7-trissulfate + Epithienamycin A

121848. R116227
   Quercetin 3,4'-bissulfate + Epithienamycin F <=> Quercetin 3,4',7-trissulfate + Epithienamycin A

121849. R116278
   beta-D-Glucosyl-(1<->1)-ceramide + Epithienamycin F <=> Sulfatide + Epithienamycin A

121850. R116329
   Dehydroepiandrosterone + Epithienamycin F <=> Dehydroepiandrosterone sulfate + Epithienamycin A

121851. R116378
   beta-D-Galactosyl-(1->4)-beta-D-glucosyl-(1<->1)-ceramide + Epithienamycin F <=> Lactosylceramide sulfate + Epithienamycin A

121852. R116434
   4-Deoxy-beta-D-gluc-4-enuronosyl-(1,3)-N-acetyl-D-galactosamine + Epithienamycin F <=> 4-Deoxy-beta-D-gluc-4-enuronosyl-(1,3)-N-acetyl-D-galactosamine 4-sulfate + Epithienamycin A

121853. R116435
   4-Deoxy-beta-D-gluc-4-enuronosyl-(1,3)-N-acetyl-D-galactosamine + Epithienamycin F <=> 4-Deoxy-beta-D-gluc-4-enuronosyl-(1,3)-N-acetyl-D-galactosamine 6-sulfate + Epithienamycin A

121854. R116523
   Sulfamate + Epithienamycin A <=> Amine + Epithienamycin F

121855. R116561
   Psychosine sulfate + Epithienamycin A <=> Psychosine + Epithienamycin F

121856. R116605
   Epithienamycin A + 3beta-Hydroxypregn-5-en-20-one sulfate <=> Pregnenolone + Epithienamycin F

121857. R116655
   1-Dodecanol + Epithienamycin F <=> SDS + Epithienamycin A

121858. R116697
   Phenolic steroid + Epithienamycin F <=> Steroid O-sulfate + Epithienamycin A

121859. R116744
   Taurolithocholate + Epithienamycin F <=> Taurolithocholate sulfate + Epithienamycin A

121860. R116797
   Cyclohexylsulfamate + Epithienamycin A <=> Cyclohexylamine + Epithienamycin F

121861. R116867
   4-Methylumbelliferone + Epithienamycin F <=> 4-Methylumbelliferone sulfate + Epithienamycin A

121862. R116906
   L-Tyrosine methyl ester + Epithienamycin F <=> L-Tyrosine methyl ester 4-sulfate + Epithienamycin A

121863. R116954
   Dopamine + Epithienamycin F <=> Dopamine 3-O-sulfate + Epithienamycin A

121864. R116956
   Dopamine 3-O-sulfate + 7-Hydroxymethyl-12-methylbenz[a]anthracene <=> Dopamine + 7-Hydroxymethyl-12-methylbenz[a]anthracene sulfate

121865. R116606
   3beta-Hydroxypregn-5-en-20-one sulfate + 7-Hydroxymethyl-12-methylbenz[a]anthracene <=> Pregnenolone + 7-Hydroxymethyl-12-methylbenz[a]anthracene sulfate

121866. R116656
   1-Dodecanol + 7-Hydroxymethyl-12-methylbenz[a]anthracene sulfate <=> SDS + 7-Hydroxymethyl-12-methylbenz[a]anthracene

121867. R116698
   Phenolic steroid + 7-Hydroxymethyl-12-methylbenz[a]anthracene sulfate <=> Steroid O-sulfate + 7-Hydroxymethyl-12-methylbenz[a]anthracene

121868. R116745
   Taurolithocholate + 7-Hydroxymethyl-12-methylbenz[a]anthracene sulfate <=> Taurolithocholate sulfate + 7-Hydroxymethyl-12-methylbenz[a]anthracene

121869. R116800
   Cyclohexylsulfamate + 7-Hydroxymethyl-12-methylbenz[a]anthracene <=> Cyclohexylamine + 7-Hydroxymethyl-12-methylbenz[a]anthracene sulfate

121870. R116868
   4-Methylumbelliferone + 7-Hydroxymethyl-12-methylbenz[a]anthracene sulfate <=> 4-Methylumbelliferone sulfate + 7-Hydroxymethyl-12-methylbenz[a]anthracene

121871. R116907
   L-Tyrosine methyl ester + 7-Hydroxymethyl-12-methylbenz[a]anthracene sulfate <=> L-Tyrosine methyl ester 4-sulfate + 7-Hydroxymethyl-12-methylbenz[a]anthracene

121872. R117025
   Adenosine 2',5'-bisphosphate + 7-Hydroxymethyl-12-methylbenz[a]anthracene sulfate <=> 2'-Phosphoadenylylsulfate + 7-Hydroxymethyl-12-methylbenz[a]anthracene

121873. R117078
   Estradiol-17alpha 3-D-glucuronoside + 7-Hydroxymethyl-12-methylbenz[a]anthracene sulfate <=> 17beta-Estradiol-3-(beta-D-glucuronide) 17-sulfate + 7-Hydroxymethyl-12-methylbenz[a]anthracene

121874. R116097
   N-Sulfo-D-glucosamine + Estradiol-17alpha 3-D-glucuronoside <=> D-Glucosamine + 17beta-Estradiol-3-(beta-D-glucuronide) 17-sulfate

121875. R116113
   N-Sulfo-D-glucosamine + 17beta-Estradiol-3-(beta-D-glucuronide) 17-sulfate <=> N,6-O-Disulfo-D-glucosamine + Estradiol-17alpha 3-D-glucuronoside

121876. R115799
   Chondroitin 6-sulfate + N,6-O-Disulfo-D-glucosamine <=> N-Sulfo-D-glucosamine + Chondroitin 4,6-sulfate

121877. R115758
   Chondroitin 4-sulfate + Glucoiberverin <=> 3-Methylthiopropyl-desulfoglucosinolate + Chondroitin 4,6-sulfate

121878. R115819
   Chondroitin 6-sulfate + Glucoiberverin <=> 3-Methylthiopropyl-desulfoglucosinolate + Chondroitin 4,6-sulfate

121879. R115877
   Cortisol + Glucoiberverin <=> Cortisol 21-sulfate + 3-Methylthiopropyl-desulfoglucosinolate

121880. R115938
   Estradiol-17beta + Glucoiberverin <=> Estradiol-17beta 3-sulfate + 3-Methylthiopropyl-desulfoglucosinolate

121881. R116051
   Desulfoglucotropeolin + Glucoiberverin <=> Glucotropaeolin + 3-Methylthiopropyl-desulfoglucosinolate

121882. R116152
   N-Sulfo-D-glucosamine + Glucoiberverin <=> N,6-O-Disulfo-D-glucosamine + 3-Methylthiopropyl-desulfoglucosinolate

121883. R116206
   Quercetin 3,3'-bissulfate + Glucoiberverin <=> Quercetin 3,3',7-trissulfate + 3-Methylthiopropyl-desulfoglucosinolate

121884. R116259
   Quercetin 3,4'-bissulfate + Glucoiberverin <=> Quercetin 3,4',7-trissulfate + 3-Methylthiopropyl-desulfoglucosinolate

121885. R116310
   beta-D-Glucosyl-(1<->1)-ceramide + Glucoiberverin <=> Sulfatide + 3-Methylthiopropyl-desulfoglucosinolate

121886. R116359
   Dehydroepiandrosterone + Glucoiberverin <=> Dehydroepiandrosterone sulfate + 3-Methylthiopropyl-desulfoglucosinolate

121887. R116408
   beta-D-Galactosyl-(1->4)-beta-D-glucosyl-(1<->1)-ceramide + Glucoiberverin <=> Lactosylceramide sulfate + 3-Methylthiopropyl-desulfoglucosinolate

121888. R116489
   4-Deoxy-beta-D-gluc-4-enuronosyl-(1,3)-N-acetyl-D-galactosamine + Glucoiberverin <=> 4-Deoxy-beta-D-gluc-4-enuronosyl-(1,3)-N-acetyl-D-galactosamine 4-sulfate + 3-Methylthiopropyl-desulfoglucosinolate

121889. R116490
   4-Deoxy-beta-D-gluc-4-enuronosyl-(1,3)-N-acetyl-D-galactosamine + Glucoiberverin <=> 4-Deoxy-beta-D-gluc-4-enuronosyl-(1,3)-N-acetyl-D-galactosamine 6-sulfate + 3-Methylthiopropyl-desulfoglucosinolate

121890. R116520
   Sulfamate + 3-Methylthiopropyl-desulfoglucosinolate <=> Amine + Glucoiberverin

121891. R116586
   Psychosine sulfate + 3-Methylthiopropyl-desulfoglucosinolate <=> Psychosine + Glucoiberverin

121892. R116556
   Psychosine sulfate + Estradiol-17alpha 3-D-glucuronoside <=> Psychosine + 17beta-Estradiol-3-(beta-D-glucuronide) 17-sulfate

121893. R116168
   Quercetin 3,3'-bissulfate + 17beta-Estradiol-3-(beta-D-glucuronide) 17-sulfate <=> Quercetin 3,3',7-trissulfate + Estradiol-17alpha 3-D-glucuronoside

121894. R115802
   Chondroitin 6-sulfate + Quercetin 3,3',7-trissulfate <=> Quercetin 3,3'-bissulfate + Chondroitin 4,6-sulfate

121895. R115698
   Quercetin 3-sulfate + [Heparan sulfate]-glucosamine 3-sulfate <=> Quercetin 3,3'-bissulfate + Heparan sulfate alpha-D-glucosaminide

121896. R115700
   Quercetin 3,3'-bissulfate + 4-Methylumbelliferone <=> Quercetin 3-sulfate + 4-Methylumbelliferone sulfate

121897. R115319
   Quercetin + [Heparan sulfate]-glucosamine 3-sulfate <=> Quercetin 3-sulfate + Heparan sulfate alpha-D-glucosaminide

121898. R115443
   Chondroitin + [Heparan sulfate]-glucosamine 3-sulfate <=> Chondroitin 4-sulfate + Heparan sulfate alpha-D-glucosaminide

121899. R115444
   Chondroitin + [Heparan sulfate]-glucosamine 3-sulfate <=> Chondroitin 6-sulfate + Heparan sulfate alpha-D-glucosaminide

121900. R115513
   Estrone + [Heparan sulfate]-glucosamine 3-sulfate <=> Estrone 3-sulfate + Heparan sulfate alpha-D-glucosaminide

121901. R115509
   Estrone + 5-Methyl-3-isoxazolyl sulfate <=> Estrone 3-sulfate + Hymexazol

121902. R115510
   1-Dodecanol + Estrone 3-sulfate <=> Estrone + SDS

121903. R115511
   Estrone + 17beta-Estradiol 3-sulfate-17-(beta-D-glucuronide) <=> Estrone 3-sulfate + 17beta-Estradiol 17-(beta-D-glucuronide)

121904. R115512
   Estrone 3-sulfate + Glycolithocholate <=> Estrone + Sulfoglycolithocholate

121905. R115514
   Estrone 3-sulfate + 4-Methylumbelliferone <=> Estrone + 4-Methylumbelliferone sulfate

121906. R115515
   Estrone + E3040 sulfate <=> Estrone 3-sulfate + E3040

121907. R115516
   Estrone 3-sulfate + Epithienamycin B <=> Estrone + Epithienamycin E

121908. R116732
   Estrone 3-sulfate + Adenosine 2',5'-bisphosphate <=> Estrone + 2'-Phosphoadenylylsulfate

121909. R116100
   N-Sulfo-D-glucosamine + Adenosine 2',5'-bisphosphate <=> D-Glucosamine + 2'-Phosphoadenylylsulfate

121910. R116165
   Quercetin 3,3'-bissulfate + Adenosine 2',5'-bisphosphate <=> Quercetin 3-sulfate + 2'-Phosphoadenylylsulfate

121911. R116219
   Quercetin 3,4'-bissulfate + Adenosine 2',5'-bisphosphate <=> Quercetin 3-sulfate + 2'-Phosphoadenylylsulfate

121912. R116542
   Sulfamate + Adenosine 2',5'-bisphosphate <=> Amine + 2'-Phosphoadenylylsulfate

121913. R116642
   Alkyl sulfate + Adenosine 2',5'-bisphosphate <=> Alcohol + 2'-Phosphoadenylylsulfate

121914. R116645
   Glucotropaeolin + Adenosine 2',5'-bisphosphate <=> Desulfoglucotropeolin + 2'-Phosphoadenylylsulfate

121915. R116647
   Steryl sulfate + Adenosine 2',5'-bisphosphate <=> Sterol + 2'-Phosphoadenylylsulfate

121916. R116734
   Glycerone sulfate + Adenosine 2',5'-bisphosphate <=> Glycerone + 2'-Phosphoadenylylsulfate

121917. R128158
   H2O + Glycerone sulfate <=> Sulfate + Glycerone

121918. R128227
   Glycerone + Vincristine sulfate <=> H2O + Glycerone sulfate + Vincristine

121919. R128228
   Glycerone + Calcium sulfate hemihydrate <=> H2O + Sulfate + Glycerone sulfate

121920. R128229
   Glycerone + Vinblastine sulfate <=> H2O + Glycerone sulfate + Vinblastine

121921. R128200
   L-Serine + Vinblastine sulfate <=> H2O + L-Serine O-sulfate + Vinblastine

121922. R128199
   L-Serine + Calcium sulfate hemihydrate <=> H2O + Sulfate + L-Serine O-sulfate

121923. R132955
   Indole + L-Serine O-sulfate <=> Sulfate + L-Tryptophan

121924. R128119
   H2O + Dopamine 4-O-sulfate <=> Sulfate + Dopamine

121925. R116964
   Dopamine 3-O-sulfate + OA-6129 B1 <=> Dopamine + OA-6129 C

121926. R116021
   Glucotropaeolin + OA-6129 B1 <=> Desulfoglucotropeolin + OA-6129 C

121927. R116074
   N-Sulfo-D-glucosamine + OA-6129 B1 <=> D-Glucosamine + OA-6129 C

121928. R116124
   N,6-O-Disulfo-D-glucosamine + OA-6129 B1 <=> N-Sulfo-D-glucosamine + OA-6129 C

121929. R116179
   Quercetin 3,3'-bissulfate + OA-6129 C <=> Quercetin 3,3',7-trissulfate + OA-6129 B1

121930. R116233
   Quercetin 3,4'-bissulfate + OA-6129 C <=> Quercetin 3,4',7-trissulfate + OA-6129 B1

121931. R116284
   beta-D-Glucosyl-(1<->1)-ceramide + OA-6129 C <=> Sulfatide + OA-6129 B1

121932. R116335
   Dehydroepiandrosterone sulfate + OA-6129 B1 <=> Dehydroepiandrosterone + OA-6129 C

121933. R116037
   Desulfoglucotropeolin + Dehydroepiandrosterone sulfate <=> Dehydroepiandrosterone + Glucotropaeolin

121934. R116087
   N-Sulfo-D-glucosamine + Dehydroepiandrosterone <=> D-Glucosamine + Dehydroepiandrosterone sulfate

121935. R116075
   N-Sulfo-D-glucosamine + Epithienamycin B <=> D-Glucosamine + Epithienamycin E

121936. R116078
   N-Sulfo-D-glucosamine + Desulfo-A47934 <=> D-Glucosamine + A47934

121937. R116080
   N-Sulfo-D-glucosamine + Quercetin 3,3'-bissulfate <=> D-Glucosamine + Quercetin 3,3',7-trissulfate

121938. R115860
   Quercetin 3,3'-bissulfate + Cortisol 21-sulfate <=> Cortisol + Quercetin 3,3',7-trissulfate

121939. R115922
   Quercetin 3,3'-bissulfate + Estradiol-17beta 3-sulfate <=> Estradiol-17beta + Quercetin 3,3',7-trissulfate

121940. R116035
   Quercetin 3,3'-bissulfate + Glucotropaeolin <=> Desulfoglucotropeolin + Quercetin 3,3',7-trissulfate

121941. R116136
   Quercetin 3,3'-bissulfate + N,6-O-Disulfo-D-glucosamine <=> N-Sulfo-D-glucosamine + Quercetin 3,3',7-trissulfate

121942. R116169
   Quercetin 3,3'-bissulfate + Glycochenodeoxycholate 7-sulfate <=> Quercetin 3,3',7-trissulfate + Glycochenodeoxycholate

121943. R116180
   Quercetin 3,3'-bissulfate + Deacetylepithienamycin F <=> Quercetin 3,3',7-trissulfate + Thienamycin

121944. R116183
   Quercetin 3,3'-bissulfate + Taurolithocholate sulfate <=> Taurolithocholate + Quercetin 3,3',7-trissulfate

121945. R116092
   N-Sulfo-D-glucosamine + Taurolithocholate <=> D-Glucosamine + Taurolithocholate sulfate

121946. R116128
   N-Sulfo-D-glucosamine + Taurolithocholate sulfate <=> Taurolithocholate + N,6-O-Disulfo-D-glucosamine

121947. R116237
   Quercetin 3,4'-bissulfate + Taurolithocholate sulfate <=> Taurolithocholate + Quercetin 3,4',7-trissulfate

121948. R116288
   beta-D-Glucosyl-(1<->1)-ceramide + Taurolithocholate sulfate <=> Taurolithocholate + Sulfatide

121949. R116339
   Dehydroepiandrosterone + Taurolithocholate sulfate <=> Taurolithocholate + Dehydroepiandrosterone sulfate

121950. R116388
   beta-D-Galactosyl-(1->4)-beta-D-glucosyl-(1<->1)-ceramide + Taurolithocholate sulfate <=> Taurolithocholate + Lactosylceramide sulfate

121951. R116454
   4-Deoxy-beta-D-gluc-4-enuronosyl-(1,3)-N-acetyl-D-galactosamine + Taurolithocholate sulfate <=> Taurolithocholate + 4-Deoxy-beta-D-gluc-4-enuronosyl-(1,3)-N-acetyl-D-galactosamine 4-sulfate

121952. R116455
   4-Deoxy-beta-D-gluc-4-enuronosyl-(1,3)-N-acetyl-D-galactosamine + Taurolithocholate sulfate <=> Taurolithocholate + 4-Deoxy-beta-D-gluc-4-enuronosyl-(1,3)-N-acetyl-D-galactosamine 6-sulfate

121953. R116534
   Sulfamate + Taurolithocholate <=> Amine + Taurolithocholate sulfate

121954. R116570
   Taurolithocholate + Psychosine sulfate <=> Psychosine + Taurolithocholate sulfate

121955. R116557
   Psychosine sulfate + Glycochenodeoxycholate <=> Psychosine + Glycochenodeoxycholate 7-sulfate

121956. R115776
   Chondroitin 6-sulfate + Glycochenodeoxycholate 7-sulfate <=> Glycochenodeoxycholate + Chondroitin 4,6-sulfate

121957. R115759
   Chondroitin 4-sulfate + 1-Pyrenylsulfate <=> 1-Hydroxypyrene + Chondroitin 4,6-sulfate

121958. R115820
   Chondroitin 6-sulfate + 1-Pyrenylsulfate <=> 1-Hydroxypyrene + Chondroitin 4,6-sulfate

121959. R115878
   Cortisol + 1-Pyrenylsulfate <=> Cortisol 21-sulfate + 1-Hydroxypyrene

121960. R115939
   Estradiol-17beta + 1-Pyrenylsulfate <=> Estradiol-17beta 3-sulfate + 1-Hydroxypyrene

121961. R116052
   Desulfoglucotropeolin + 1-Pyrenylsulfate <=> Glucotropaeolin + 1-Hydroxypyrene

121962. R116107
   N-Sulfo-D-glucosamine + 1-Hydroxypyrene <=> D-Glucosamine + 1-Pyrenylsulfate

121963. R116153
   N-Sulfo-D-glucosamine + 1-Pyrenylsulfate <=> N,6-O-Disulfo-D-glucosamine + 1-Hydroxypyrene

121964. R116207
   Quercetin 3,3'-bissulfate + 1-Pyrenylsulfate <=> Quercetin 3,3',7-trissulfate + 1-Hydroxypyrene

121965. R116260
   Quercetin 3,4'-bissulfate + 1-Pyrenylsulfate <=> Quercetin 3,4',7-trissulfate + 1-Hydroxypyrene

121966. R116311
   beta-D-Glucosyl-(1<->1)-ceramide + 1-Pyrenylsulfate <=> Sulfatide + 1-Hydroxypyrene

121967. R116360
   Dehydroepiandrosterone + 1-Pyrenylsulfate <=> Dehydroepiandrosterone sulfate + 1-Hydroxypyrene

121968. R116409
   beta-D-Galactosyl-(1->4)-beta-D-glucosyl-(1<->1)-ceramide + 1-Pyrenylsulfate <=> Lactosylceramide sulfate + 1-Hydroxypyrene

121969. R116491
   4-Deoxy-beta-D-gluc-4-enuronosyl-(1,3)-N-acetyl-D-galactosamine + 1-Pyrenylsulfate <=> 4-Deoxy-beta-D-gluc-4-enuronosyl-(1,3)-N-acetyl-D-galactosamine 4-sulfate + 1-Hydroxypyrene

121970. R116492
   4-Deoxy-beta-D-gluc-4-enuronosyl-(1,3)-N-acetyl-D-galactosamine + 1-Pyrenylsulfate <=> 4-Deoxy-beta-D-gluc-4-enuronosyl-(1,3)-N-acetyl-D-galactosamine 6-sulfate + 1-Hydroxypyrene

121971. R116549
   Sulfamate + 1-Hydroxypyrene <=> Amine + 1-Pyrenylsulfate

121972. R116587
   Psychosine + 1-Pyrenylsulfate <=> Psychosine sulfate + 1-Hydroxypyrene

121973. R116630
   Pregnenolone + 1-Pyrenylsulfate <=> 1-Hydroxypyrene + 3beta-Hydroxypregn-5-en-20-one sulfate

121974. R116680
   1-Dodecanol + 1-Pyrenylsulfate <=> SDS + 1-Hydroxypyrene

121975. R116721
   Phenolic steroid + 1-Pyrenylsulfate <=> Steroid O-sulfate + 1-Hydroxypyrene

121976. R116767
   Taurolithocholate + 1-Pyrenylsulfate <=> Taurolithocholate sulfate + 1-Hydroxypyrene

121977. R116818
   Cyclohexylsulfamate + 1-Hydroxypyrene <=> Cyclohexylamine + 1-Pyrenylsulfate

121978. R116853
   S-Alkyl thiosulfate + 1-Hydroxypyrene <=> Thiol + 1-Pyrenylsulfate

121979. R116843
   S-Alkyl thiosulfate + Estradiol-17alpha 3-D-glucuronoside <=> Thiol + 17beta-Estradiol-3-(beta-D-glucuronide) 17-sulfate

121980. R116222
   Quercetin 3,4'-bissulfate + 17beta-Estradiol-3-(beta-D-glucuronide) 17-sulfate <=> Quercetin 3,4',7-trissulfate + Estradiol-17alpha 3-D-glucuronoside

121981. R115803
   Chondroitin 6-sulfate + Quercetin 3,4',7-trissulfate <=> Quercetin 3,4'-bissulfate + Chondroitin 4,6-sulfate

121982. R115693
   Quercetin 3-sulfate + 17beta-Estradiol 3-sulfate-17-(beta-D-glucuronide) <=> Quercetin 3,4'-bissulfate + 17beta-Estradiol 17-(beta-D-glucuronide)

121983. R115695
   Quercetin 3,4'-bissulfate + Glycolithocholate <=> Quercetin 3-sulfate + Sulfoglycolithocholate